One subsystem of Bifidobacterium angulatum DSM 20098 (cgj-tang/MAMBO_MCMC_run), a genome-scale metabolic model of Bifidobacterium angulatum DSM 20098 = JCM 7096: 12 reactions and 13 genes.
The model file names no subsystems; reactions are grouped by the subsystem or pathway that their identifiers have in BiGG, VMH, KEGG or MetaCyc, so a group may be only a fragment of its pathway.

reaction | equation | compartment | EC | gene rule | PMID
L-2-amino-3-oxobutanoate decarboxylation (spontaneous) | L-2-amino-3-oxobutanoic acid + H+ -> ammonioacetone + CO2 | cytosol | 1.1.1.381 | - | -
homoserine dehydrogenase (NADPH) | L-homoserine + NADP+ <-> L-Aspartate 4-semialdehyde + H+ + NADPH | cytosol | 1.1.1.3 | 518635.5.peg.475 [g252] | -
aspartate-semialdehyde dehydrogenase | L-Aspartate 4-semialdehyde + NADP+ + phosphate <-> 4-Phospho-L-aspartate + H+ + NADPH | cytosol | 1.2.1.11 | 518635.5.peg.5 [g90] | -
dihydrodipicolinate synthase | L-Aspartate 4-semialdehyde + pyruvate -> 2,3-Dihydrodipicolinate + 2 H2O + H+ | cytosol | 4.3.3.7 | 518635.5.peg.606 [g150] | -
dihydrodipicolinate reductase (NADPH) | 2,3-Dihydrodipicolinate + H+ + NADPH -> NADP+ + 2,3,4,5-Tetrahydrodipicolinate | cytosol | 1.3.1.26 | 518635.5.peg.605 [g149] | -
tetrahydrodipicolinate succinylase | H2O + Succinyl-CoA + 2,3,4,5-Tetrahydrodipicolinate -> CoA + N-Succinyl-2-L-amino-6-oxoheptanedioate | cytosol | 2.3.1.117 | 518635.5.peg.511 [g412] | -
succinyldiaminopimelate transaminase | 2-Oxoglutarate + N-Succinyl-LL-2,6-diaminoheptanedioate <-> L-glutamate(1-) + N-Succinyl-2-L-amino-6-oxoheptanedioate | cytosol | 2.6.1.17 | 518635.5.peg.1245 [g30] or 518635.5.peg.1511 [g394] | -
homoserine kinase | ATP + L-homoserine -> ADP + H+ + O-phosphonato-L-homoserine(2-) | cytosol | 2.7.1.39 | 518635.5.peg.339 [g253] or 518635.5.peg.476 [g254] | -
threonine synthase | H2O + O-phosphonato-L-homoserine(2-) -> phosphate + L-threonine | cytosol | 4.2.3.1 | 518635.5.peg.1222 [g419] | -
succinyl-diaminopimelate desuccinylase | H2O + N-Succinyl-LL-2,6-diaminoheptanedioate -> LL-2,6-Diaminoheptanedioate + Succinate | cytosol | 3.5.1.18 | 518635.5.peg.481 [g393] | -
diaminopimelate epimerase | LL-2,6-Diaminoheptanedioate <-> meso-2,6-Diaminoheptanedioate | cytosol | 5.1.1.7 | 518635.5.peg.530 [g140] | -
diaminopimelate decarboxylase | meso-2,6-Diaminoheptanedioate + H+ -> CO2 + L-lysinium(1+) | cytosol | 4.1.1.20 | 518635.5.peg.474 [g139] | -

Genes: 518635.5.peg.5, 518635.5.peg.474, 518635.5.peg.530, 518635.5.peg.605, 518635.5.peg.606, 518635.5.peg.475, 518635.5.peg.339, 518635.5.peg.476, 518635.5.peg.481, 518635.5.peg.1245, 518635.5.peg.1511, 518635.5.peg.511, 518635.5.peg.1222

Subsystem: Threonine and Lysine Metabolism